One subsystem of AGORA2 Streptococcus agalactiae FSL S3 603, a genome-scale metabolic model of Streptococcus agalactiae FSL S3 603, version 2.01: 8 reactions and 6 genes.

1. geranylgeranyltranstransferase, EC 2.5.1.81
   2-trans,6-trans,10-trans-geranylgeranyl diphosphate(3-) + Isopentenyl diphosphate => all-trans-Pentaprenyl diphosphate + Diphosphate  (cytosol)
   Genes: SAG0030_RS117680
   MetaNetX MNXR71442

2. trans-pentaprenyltranstransferase, EC 2.5.1.90
   Isopentenyl diphosphate + all-trans-Pentaprenyl diphosphate => all-trans-Hexaprenyl diphosphate + Diphosphate  (cytosol)
   Genes: SAG0030_RS117680
   MetaNetX MNXR74519

3. trans-hexaprenyltranstransferase, EC 2.5.1.30
   all-trans-Hexaprenyl diphosphate + Isopentenyl diphosphate => all-trans-Heptaprenyl diphosphate + Diphosphate  (cytosol)
   Genes: SAG0030_RS117680 and unknown gene
   MetaNetX MNXR69238

4. all-trans-Heptaprenyltransferase, EC 2.5.1.90
   all-trans-Heptaprenyl diphosphate + Isopentenyl diphosphate => all-trans-Octaprenyl diphosphate + Diphosphate  (cytosol)
   MetaNetX MNXR74518

5. dimethylallyl-diphosphate:leachianone-G 2-dimethylallyltransferase
   Dimethylallyl diphosphate + Leachianone G <=> Diphosphate + Sophoraflavanone G  (cytosol)
   Genes: SAG0030_RS114930

6. 2-C-methyl-D-erythritol 4-phosphate cytidylyltransferase, EC 2.7.7.60
   2-C-methyl-D-erythritol 4-phosphate + CTP + H+ => 4-(cytidine 5-diphospho)-2-C-methyl-D-erythritol + Diphosphate  (cytosol)
   Genes: WP_001865311.1 or SAG0030_RS112705
   MetaNetX MNXR69431

7. 4-(cytidine 5-diphospho)-2-C-methyl-D-erythritol kinase, EC 2.7.1.148
   4-(cytidine 5-diphospho)-2-C-methyl-D-erythritol + ATP => 2-phospho-4-(cytidine 5-diphospho)-2-C-methyl-D-erythritol + ADP + H+  (cytosol)
   Genes: SAG0030_RS121275
   MetaNetX MNXR1102

8. S-prenyl-L-cysteine:oxygen oxidoreductase
   H2O + O2 + Prenyl-L-cysteine => L-cysteine + Hydrogen peroxide + Prenal  (cytosol)
   Genes: WP_000438895.1

Genes: SAG0030_RS121275, SAG0030_RS117680, SAG0030_RS114930, WP_001865311.1, SAG0030_RS112705, WP_000438895.1

Subsystem: Terpenoid backbone biosynthesis